beta-Alanine metabolism - Escherichia coli DH1
KEGG pathway edj00410
Organism: Escherichia coli DH1 (Prokaryotes > Bacteria > Enterobacteria > Escherichia)
Derived from the reference map by orthology, which does not show that the pathway is active here.
Class: Metabolism > Metabolism of other amino acids

## Reactions
- Propenoyl-CoA <=> 3-Hydroxypropionyl-CoA. 3-Hydroxypropionyl-CoA <=> Propenoyl-CoA + H2O (R03045, EC 4.2.1.17). Catalysed by enoyl-CoA hydratase: paaF (ECDH1ME8569_1337); 3-hydroxyacyl-CoA dehydrogenase / enoyl-CoA hydratase / 3-hydroxybutyryl-CoA epimerase: fadJ (ECDH1ME8569_2279); 3-hydroxyacyl-CoA dehydrogenase / enoyl-CoA hydratase / 3-hydroxybutyryl-CoA epimerase / enoyl-CoA isomerase: fadB (ECDH1ME8569_3723).
- beta-Alanine <=> 3-Oxopropanoate. beta-Alanine + 2-Oxoglutarate <=> 3-Oxopropanoate + L-Glutamate (R00908, EC 2.6.1.19). Catalysed by 4-aminobutyrate aminotransferase: puuE (ECDH1ME8569_1244); 4-aminobutyrate aminotransferase / (S)-3-amino-2-methylpropionate transaminase / 5-aminovalerate transaminase: gabT (ECDH1ME8569_2578).
- beta-Alanine => Pantothenate. ATP + (R)-Pantoate + beta-Alanine <=> AMP + Diphosphate + Pantothenate (R02473, EC 6.3.2.1). Catalysed by pantoate--beta-alanine ligase: panC (ECDH1ME8569_0127).
- L-Aspartate => beta-Alanine. L-Aspartate <=> beta-Alanine + CO2 (R00489, EC 4.1.1.11, 4.1.1.15). Catalysed by aspartate 1-decarboxylase: panD (ECDH1ME8569_0125); glutamate decarboxylase: gadB (ECDH1ME8569_1436), gadA (ECDH1ME8569_3396).
- 5,6-Dihydrouracil <=> Uracil. 5,6-Dihydrouracil + NAD+ <=> Uracil + NADH + H+ (R00977, EC 1.3.1.1). Catalysed by dihydropyrimidine dehydrogenase (NAD+) subunit PreT: yeiT (ECDH1ME8569_2082); dihydropyrimidine dehydrogenase (NAD+) subunit PreA: yeiA (ECDH1ME8569_2083).
- 5,6-Dihydrouracil <=> 3-Ureidopropionate. 5,6-Dihydrouracil + H2O <=> 3-Ureidopropionate (R02269, EC 3.5.2.2). Catalysed by dihydropyrimidinase: hyuA (ECDH1ME8569_2776).
- 4-Aminobutyraldehyde => 4-Aminobutanoate. 4-Aminobutyraldehyde + NAD+ + H2O <=> 4-Aminobutanoate + NADH + H+ (R02549, EC 1.2.1.19). Catalysed by aminobutyraldehyde dehydrogenase: ydcW (ECDH1ME8569_1387).
- 1,3-Diaminopropane => 3-Aminopropanal. 1,3-Diaminopropane + Oxygen + H2O <=> 3-Aminopropanal + Ammonia + Hydrogen peroxide (R03139, EC 1.4.3.21). Catalysed by primary-amine oxidase: tynA (ECDH1ME8569_1331).

## Compounds on the reference map, across all species
Acetyl-CoA; L-Aspartate; Malonyl-CoA; beta-Alanine; Propanoyl-CoA; Uracil; L-Histidine; 3-Oxopropanoate; Spermidine; 4-Aminobutanoate; Malonate; Carnosine; 5,6-Dihydrouracil; 4-Aminobutyraldehyde; Spermine; Propynoate; Pantothenate; Propenoyl-CoA; 1,3-Diaminopropane; 3-Hydroxypropanoate; N-Acetyl-beta-alanine; beta-Alanyl-N(pi)-methyl-L-histidine; beta-Alanyl-CoA; 3-Ureidopropionate; D-4'-Phosphopantothenate; Quinolinate; beta-Alanyl-L-arginine; beta-Alanyl-L-lysine; 3-Aminopropanal; 3-Hydroxypropionyl-CoA; beta-Nitropropanoate; 3-Aminopropiononitrile

## Related pathways
- Fatty acid biosynthesis; Pyrimidine metabolism; Alanine, aspartate and glutamate metabolism; Arginine and proline metabolism; Cyanoamino acid metabolism; Propanoate metabolism; Pantothenate and CoA biosynthesis
